Arginine and proline metabolism in an organism or community that the file does not name
Subsystem of 761_or_mb1_mdr_rdr_dp_mb2_lib_bz_fix (JorgeAEP/JorgeEspejel_MasterThesis), a genome-scale metabolic model of an organism or community that the file does not name. It holds 35 reactions and 40 genes.
The model file names no subsystems; reactions are grouped by the subsystem or pathway that their identifiers have in BiGG, VMH, KEGG or MetaCyc, so a group may be only a fragment of its pathway.

- N2-Acetyl-L-ornithine + H2O -> Acetate + Ornithine in the cytosol. Acetylornithine deacetylase (EC 3.5.1.14, 3.5.1.16), encoded by CMKDEE_02225 or CMKDEE_03318 or CMKDEE_03323 or CMKDEE_03621 or CMKDEE_04782. Rhea 15941, 15942; KEGG R00669; MetaNetX MNXR95377.
- Carbamoyl phosphate + Ornithine <-> L-Citrulline + H+ + Phosphate in the cytosol. Ornithine carbamoyltransferase (EC 2.1.3.3), encoded by CMKDEE_02858. Rhea 19513, 19514; KEGG R01398; MetaNetX MNXR102137.
- L-Aspartate + ATP + L-Citrulline -> AMP + N(omega)-(L-Arginino)succinate + H+ + Diphosphate in the cytosol. Argininosuccinate synthase (EC 6.3.4.5), encoded by CMKDEE_02860. Rhea 10932, 10933; KEGG R01954; MetaNetX MNXR138060.
- N(omega)-(L-Arginino)succinate <-> L-Arginine + Fumarate in the cytosol. Argininosuccinate lyase (EC 4.3.2.1), encoded by CMKDEE_00190 or CMKDEE_00960 or CMKDEE_02860. Rhea 24020, 24021; KEGG R01086; MetaNetX MNXR138059.
- L-Arginine <-> D-Arginine in the cytosol. Arginine racemase, no gene assigned.
- L-Arginine + Pyruvate <-> 2-Oxoarginine + L-Alanine in the cytosol. L Arginine pyruvate transaminase (EC 2.6.1.84), no gene assigned. Rhea 13833, 13834; KEGG R08197; MetaNetX MNXR96038.
- 2-Oxoglutarate + Ornithine <-> L-Glutamate 5-semialdehyde + L-Glutamate in the cytosol. Ornithine transaminase (EC 2.6.1.13), encoded by CMKDEE_00850. Rhea 25160, 25161; KEGG R00667; MetaNetX MNXR102220.
- L-Glutamate 5-semialdehyde -> 1-Pyrroline-5-carboxylate + H2O + H+ in the cytosol. L-glutamate 5-semialdehyde dehydratase (spontaneous), spontaneous (no gene). Rhea 28234, 28235; KEGG R03314; MetaNetX MNXR99897.
- 1-Pyrroline-5-carboxylate + 2 H2O + NAD+ -> L-Glutamate + H+ + NADH in the cytosol. 1-pyrroline-5-carboxylate dehydrogenase (EC 1.2.1.88, 1.5.1.12), encoded by CMKDEE_02575 or CMKDEE_04398. Rhea 16417, 16418; KEGG R00707; MetaNetX MNXR102301.
- Acetyl-CoA + L-Glutamate -> N-Acetyl-L-glutamate + CoA + H+ in the cytosol. N-acetylglutamate synthase (EC 2.3.1.1), encoded by CMKDEE_00767 or CMKDEE_03621. Rhea 24292, 24293; KEGG R00259; MetaNetX MNXR95259.
- N-Acetyl-L-glutamate + ATP -> N-Acetyl-L-glutamyl 5-phosphate + ADP in the cytosol. Acetylglutamate kinase (EC 2.7.2.8), encoded by CMKDEE_04738. Rhea 14629, 14630; KEGG R02649; MetaNetX MNXR95256.
- N-Acetyl-L-glutamate 5-semialdehyde + NADP+ + Phosphate <-> N-Acetyl-L-glutamyl 5-phosphate + H+ + NADPH in the cytosol. N-acetyl-g-glutamyl-phosphate reductase (EC 1.2.1.38), encoded by CMKDEE_01601 or CMKDEE_03294. Rhea 21588, 21589; KEGG R03443; MetaNetX MNXR95530.
- N2-Acetyl-L-ornithine + 2-Oxoglutarate <-> N-Acetyl-L-glutamate 5-semialdehyde + L-Glutamate in the cytosol. Acetylornithine transaminase (EC 2.6.1.11), encoded by CMKDEE_00850 or CMKDEE_01876. Rhea 18049, 18050; KEGG R02283; MetaNetX MNXR95388.
- N-Acetyl-L-glutamate 5-semialdehyde + H2O -> Acetate + L-Glutamate 5-semialdehyde in the cytosol. N-acetylornithine deacetylase, encoded by CMKDEE_02225. Rhea 30503, 30504; MetaNetX MNXR101860.
- ATP + L-Glutamate -> ADP + L-Glutamate 5-phosphate in the cytosol. Glutamate 5-kinase (EC 2.7.2.11), encoded by CMKDEE_03606. Rhea 14877, 14878; KEGG R00239; MetaNetX MNXR100277.
- L-Glutamate 5-phosphate + H+ + NADPH -> L-Glutamate 5-semialdehyde + NADP+ + Phosphate in the cytosol. Glutamate-5-semialdehyde dehydrogenase (EC 1.2.1.41), encoded by CMKDEE_00234. Rhea 19541, 19542; KEGG R03313; MetaNetX MNXR99896.
- 2-keto-4-methylthiobutyrate + L-Glutamate -> 2-Oxoglutarate + L-Methionine in the cytosol. 2-keto-4-methylthiobutyrate transamination (EC 2.6.1.5, 2.6.1.57), encoded by CMKDEE_02471. Rhea 25796, 25797; KEGG R07396; MetaNetX MNXR95923.
- 4-Aminobutanoate + 2-Oxoglutarate -> L-Glutamate + Succinic semialdehyde in the cytosol. 4-aminobutyrate transaminase (EC 2.6.1.19), encoded by CMKDEE_01876. Rhea 23352, 23353; KEGG R01648; MetaNetX MNXR95186.
- H2O + NAD+ + Succinic semialdehyde -> 2 H+ + NADH + Succinate in the cytosol. Succinate-semialdehyde dehydrogenase (NAD) (EC 1.2.1.16, 1.2.1.24), encoded by CMKDEE_01881 or CMKDEE_02848 or CMKDEE_04555 or CMKDEE_04792. Rhea 13217, 13218; KEGG R00713; MetaNetX MNXR104540.
- H2O + NADP+ + Succinic semialdehyde -> 2 H+ + NADPH + Succinate in the cytosol. Succinate-semialdehyde dehydrogenase (NADP) (EC 1.2.1.16, 1.2.1.79), encoded by CMKDEE_01534 or CMKDEE_01881 or CMKDEE_02848 or CMKDEE_04555. Rhea 13213, 13214; KEGG R00714; MetaNetX MNXR104541.
- 2-Oxoglutarate + L erythro 4 Hydroxyglutamate -> 4 Hydroxy 2 oxoglutarate + L-Glutamate in the cytosol. L erythro 4 Hydroxyglutamate2 oxoglutarate aminotransferase (EC 2.6.1.23), encoded by CMKDEE_00506 or CMKDEE_04194. MetaNetX MNXR97908.
- 2-Oxoglutarate + Putrescine -> 4-Aminobutanal + L-Glutamate in the cytosol. Putrescine Transaminase (EC 2.6.1.29, 2.6.1.82), encoded by CMKDEE_04077. Rhea 23816, 23817; KEGG R01155; MetaNetX MNXR103337.
- 4-Aminobutanal + H2O + NAD+ -> 4-Aminobutanoate + 2 H+ + NADH in the cytosol. Aminobutyraldehyde dehydrogenase (EC 1.2.1.-, 1.2.1.19, 1.2.1.3), encoded by CMKDEE_00686 or CMKDEE_01534 or CMKDEE_01573 or CMKDEE_02003 or CMKDEE_04039. Rhea 19105, 19106; KEGG R02549; MetaNetX MNXR95191.
- 1-Pyrroline-5-carboxylate + 2 H+ + NADPH -> NADP+ + L-Proline in the cytosol. Pyrroline-5-carboxylate reductase (EC 1.5.1.2), encoded by CMKDEE_03252. Rhea 14109, 14110; KEGG R01251; MetaNetX MNXR102302.
- FAD + L-Proline -> 1-Pyrroline-5-carboxylate + FADH2 + H+ in the cytosol. Proline dehydrogenase (EC 1.5.-.-, 1.5.99.8), encoded by CMKDEE_04398. Rhea 26124, 26125; KEGG R10507; MetaNetX MNXR103187.
- L-Proline + Ubiquinone-8 -> 1-Pyrroline-5-carboxylate + H+ + Ubiquinol-8 in the cytosol. Proline dehydrogenase (q8), encoded by CMKDEE_04398.
- L-Proline <-> D-Proline in the cytosol. PROR, encoded by CMKDEE_04391.
- S-Adenosyl-L-methionine + H+ -> S-Adenosylmethioninamine + CO2 in the cytosol. Adenosylmethionine decarboxylase (EC 4.1.1.50), no gene assigned. Rhea 15981, 15982; KEGG R00178; MetaNetX MNXR95455.
- S-Adenosylmethioninamine + Putrescine -> 5-Methylthioadenosine + H+ + Spermidine in the cytosol. Spermidine synthase (EC 2.5.1.16), no gene assigned. Rhea 12721, 12722; KEGG R01920; MetaNetX MNXR95860.
- 5-Methylthioadenosine + H2O -> 5-Methylthio-D-ribose + Adenine in the cytosol. Methylthioadenosine nucleosidase (EC 3.2.2.16, 3.2.2.9), encoded by CMKDEE_01527 or CMKDEE_04663. Rhea 13617, 13618; KEGG R01401; MetaNetX MNXR101744.
- 5-Methylthio-D-ribose + ATP -> 5-Methylthio-5-deoxy-D-ribose 1-phosphate + ADP + H+ in the cytosol. 5-methylthioribose kinase (EC 2.7.1.100), no gene assigned. Rhea 22312, 22313; KEGG R04143; MetaNetX MNXR101760.
- 5-Methylthio-5-deoxy-D-ribose 1-phosphate <-> 5-Methylthio-5-deoxy-D-ribulose 1-phosphate in the cytosol. 5-methylthioribose-1-phosphate isomerase (EC 5.3.1.23), no gene assigned. Rhea 19989, 19990; KEGG R04420; MetaNetX MNXR101759.
- H2O + L-Prolinylglycine -> Glycine + L-Proline in the cytosol. Aminopeptidase (pro-gly), encoded by CMKDEE_00529 or CMKDEE_01147. Rhea 28799, 28800; MetaNetX MNXR95829.
- 2 ATP + L-Glutamine + H2O + Bicarbonate -> 2 ADP + Carbamoyl phosphate + L-Glutamate + 2 H+ + Phosphate in the cytosol. Carbamoyl-phosphate synthase (glutamine-hydrolysing) (EC 6.3.5.5), encoded by CMKDEE_02921 or CMKDEE_02922 or (CMKDEE_02921 and CMKDEE_02922). Rhea 18633, 18634; KEGG R00575; MetaNetX MNXR96485.
- Trans 4 Hydroxy L proline + NAD+ <-> L 1 Pyrroline 3 hydroxy 5 carboxylate + 2 H+ + NADH in the cytosol. Trans-4-Hydroxy-L-proline:NAD+ 5-oxidoreductase Arginine and proline metabolism EC:1.5.1.2 (EC 1.5.1.12), no gene assigned. KEGG R03291; MetaNetX MNXR100698.